One subsystem of Gut microbiome atlas model msp_1747, a genome-scale metabolic model of Faecalicatena fissicatena (metagenomic species pangenome msp_1747): 6 reactions.
The model file names no subsystems; reactions are grouped by the subsystem or pathway that their identifiers have in BiGG, VMH, KEGG or MetaCyc, so a group may be only a fragment of its pathway.

1. rxn07679, EC 4.2.1.17, 4.2.1.74
   H2O + trans-2-Enoyl-OPC8-CoA -> 3-Hydroxy-OPC8-CoA  (cytosol)

2. rxn07681, EC 2.3.1.16
   CoA + 3-Oxo-OPC8-CoA -> Acetyl-CoA + OPC6-CoA  (cytosol)

3. rxn07683, EC 4.2.1.17, 4.2.1.74
   H2O + trans-2-Enoyl-OPC6-CoA -> 3-Hydroxy-OPC6-CoA  (cytosol)

4. rxn07685, EC 2.3.1.16
   CoA + 3-Oxo-OPC6-CoA -> Acetyl-CoA + OPC4-CoA  (cytosol)

5. rxn07687, EC 4.2.1.17, 4.2.1.74
   H2O + trans-2-Enoyl-OPC4-CoA -> 3-Hydroxy-OPC4-CoA  (cytosol)

6. rxn07689, EC 2.3.1.16
   CoA + 3-Oxo-OPC4-CoA -> Acetyl-CoA + (+)-7-Isojasmonic acid CoA  (cytosol)

Subsystem: alpha-Linolenic acid metabolism